Methionine and cysteine metabolism in Staphylococcus pseudintermedius HKU10 03
Subsystem of AGORA2 Staphylococcus pseudintermedius HKU10 03, a genome-scale metabolic model of Staphylococcus pseudintermedius HKU10 03, version 2.01. It holds 27 reactions and 39 genes.

- Acetyl-CoA + L-homoserine <-> O-Acetyl-L-homoserine + CoA in the cytosol. homoserine O-trans-acetylase (EC 2.3.1.31), encoded by 937773.3.2438.peg.
- O-Acetyl-L-homoserine + Hydrogen sulfide -> Acetate + H+ + L-homocysteine in the cytosol. O-acetylhomoserine (thiol)-lyase (EC 2.5.1.49), encoded by 937773.3.2265.peg.
- O-Acetyl-L-homoserine + Reduced thioredoxin + thiosulfate(2-) <-> Acetate + H+ + L-homocysteine + Sulfite + Oxidized thioredoxin in the cytosol. O-Acetyl-L-homoserine acetate-lyase (EC 2.5.1.49), encoded by SPSINT_RS11485.
- O-Acetyl-L-serine + Reduced thioredoxin + thiosulfate(2-) <-> Acetate + L-cysteine + H+ + Sulfite + Oxidized thioredoxin in the cytosol. cysteine synthase (Thiosulfate) (EC 2.5.1.47), encoded by SPSINT_RS01760 or SPSINT_RS00885 or WP_014614845.1.
- L-cysteine + H2O -> Hydrogen sulfide + Ammonium + Pyruvate in the cytosol. Cysteine Desulfhydrase (EC 4.4.1.1), encoded by SPSINT_RS00560 or (SPSINT_RS00105 or WP_014614844.1 or WP_015728512.1).
- O-Acetyl-L-serine + Hydrogen sulfide -> Acetate + L-cysteine + H+ in the cytosol. cysteine synthase (EC 2.5.1.47), encoded by 937773.3.114_8.peg or 937773.3.175_5.peg.
- O-Acetyl-L-homoserine + L-cysteine -> Acetate + L-cystathionine + H+ in the cytosol. O-Acetyl-L-homoserine succinate-lyase (adding cysteine) (EC 2.5.1.48), encoded by 937773.3.23.peg.
- L-cystathionine + H2O -> 2-Oxobutanoate + L-cysteine + Ammonium in the cytosol. Cystathionine G-Lyase (EC 4.4.1.1), encoded by SPSINT_RS00560.
- L-cysteine + O-Succinyl-L-homoserine <-> L-cystathionine + H+ + Succinate in the cytosol. O-succinylhomoserine lyase reversible (EC 4.2.99.9), encoded by WP_015728513.1 or SPSINT_RS00110.
- L-cystathionine + H2O -> L-homocysteine + Ammonium + Pyruvate in the cytosol. cystathionine b-lyase (EC 4.4.1.8), encoded by 937773.3.22_18.peg.
- S-Adenosyl-L-homocysteine + H2O <-> Adenosine + L-homocysteine in the cytosol. Adenosylhomocysteinase (EC 3.3.1.1), encoded by P3U61_RS04055 [WP_014613442.1] or SPSINT_RS09590 or P3U61_RS02745 [WP_015729508.1].
- L-homocysteine + L-serine -> L-cystathionine + H2O in the cytosol. Cystathionine Beta-Synthase (EC 4.2.1.22), encoded by 937773.3.114_8.peg or 937773.3.175_5.peg.
- 5 Methyltetrahydropteroyltri L glutamate + L-homocysteine -> L-methionine + Tetrahydropteroyltri L glutamate in the cytosol. 5 methyltetrahydropteroyltriglutamate homocysteine S methyltransferase (EC 2.1.1.14), encoded by 937773.3.20_18.peg.
- ATP + H2O + L-methionine -> S-Adenosyl-L-methionine + phosphate + Diphosphate in the cytosol. Methionine Adenosyltransferase (EC 2.5.1.6), encoded by SPSINT_RS07785.
- 5 Methyltetrahydropteroyltri L glutamate + S-Adenosyl-L-homocysteine + H+ <-> S-Adenosyl-L-methionine + Tetrahydropteroyltri L glutamate in the cytosol. Methyltransferase (EC 2.1.1.-), encoded by SPSINT_RS00095.
- S-Adenosyl-L-methionine + DNA cytosine -> S-Adenosyl-L-homocysteine + DNA 5-methylcytosine + H+ in the cytosol. S-Adenosyl-L-methionine DNA cytosine-5--methyltransferase, encoded by SPSINT_RS11150.
- S-Adenosyl-L-homocysteine + H2O <-> Adenine + S-Ribosyl-L-homocysteine in the cytosol. S-adenosylhomocysteine nucleosidase reversible (EC 3.2.2.9), encoded by SPSINT_RS06900 and SPSINT_RS06900.
- S-Ribosyl-L-homocysteine -> 4,5-dihydroxy-2,3-pentanedione + L-homocysteine in the cytosol. S-ribosylhomocysteine cleavage enzyme (EC 4.4.1.21), encoded by SPSINT_RS09205.
- 3 S-Adenosyl-L-methionine <-> 3 5-Methylthioadenosine + 4 H+ + Nicotianamine in the cytosol. S-adenosyl-L-methionine:S-adenosyl-L-methionine 3-amino-3-carboxypropyltransferase, encoded by SPSINT_RS01760 or WP_014614845.1 or SPSINT_RS00885.
- L-Methionine Sulfoxide + Reduced thioredoxin <-> H2O + L-methionine + Oxidized thioredoxin in the cytosol. L-methionine-S-oxide reductase, reversible (EC 1.8.4.13, 1.8.4.14), encoded by SPSINT_RS05755 or SPSINT_RS12150 or SPSINT_RS05530.
- Hydrogen sulfide + O-Succinyl-L-homoserine -> H+ + L-homocysteine + Succinate in the cytosol. O-succinylhomoserine lyase (H2S), irreversible (EC 4.2.99.9), encoded by SPSINT_RS11485.
- 3-mercaptopyruvate + Sulfite -> Pyruvate + thiosulfate(2-) in the cytosol. 3-Mercaptopyruvate:Cyanide Sulfurtransferase (EC 2.8.1.2), encoded by SPSINT_RS00215.
- 3-Mercaptolactate + NAD+ <-> H+ + 3-mercaptopyruvate + NADH in the cytosol. 3-Mercaptolactate:NAD+ Oxidoreductase (EC 1.1.1.27), encoded by SPSINT_RS07685 or SPSINT_RS10475 or SPSINT_RS11885 or P3U61_RS04990 [WP_014613605.1].
- hydrogen cyanide + 3-mercaptopyruvate -> H+ + Pyruvate + thiocyanate in the cytosol. 3-Mercaptopyruvate Sulfurtransferase (EC 2.8.1.2), encoded by SPSINT_RS00215.
- Acetyl-CoA + L-serine -> O-Acetyl-L-serine + CoA in the cytosol. Serine acetyltransferase (EC 2.3.1.30), encoded by 937773.3.1106_3.peg or 937773.3.202_1.peg.
- H2O + O-Succinyl-L-homoserine -> 2-Oxobutanoate + H+ + Ammonium + Succinate in the cytosol. O-succinylhomoserine lyase (elimination), encoded by WP_015728513.1 or SPSINT_RS00110.
- L-serine -> Ammonium + Pyruvate in the cytosol. L-Serine Ammonia-Lyase Ec:4.3.1.17, encoded by (SPSINT_RS04765 or SPSINT_RS10630) and (SPSINT_RS04760 or SPSINT_RS10625).